Inositol phosphate metabolism in Escherichia coli 8 0569
Subsystem of AGORA2 Escherichia coli 8 0569, a genome-scale metabolic model of Escherichia coli 8 0569, version 2.01. It holds 11 reactions and 10 genes.

1. 1-Phosphatidyl-1D-Myo-Inositol-3, 4-Bisphosphate 4-Phosphohydrolase, EC 3.1.3.66
   H2O + 1-phosphatidyl-1D-myo-inositol 3,4-bisphosphate(5-) → 1-phosphatidyl-1D-myo-inositol 3-phosphate(3-) + phosphate  (cytosol)
   Genes: BC17_RS01105

2. Inositol-1, 4, 5-Trisphosphate 3-Kinase
   ATP + 1D-myo-inositol 1,4,5-trisphosphate(6-) → ADP + H+ + 1D-myo-inositol 1,3,4,5-tetrakisphosphate(8-)  (cytosol)
   Genes: WP_000570539.1 or BC17_RS17420

3. Inositol-1, 3, 4, 5-Trisphosphate 5-Phosphatase
   H2O + 1D-myo-inositol 1,3,4,5-tetrakisphosphate(8-) → 1D-myo-inositol 1,3,4-trisphosphate(6-) + phosphate  (cytosol)
   Genes: WP_000589409.1

4. Inositol-1, 4, 5-Trisphosphate 5-Phosphatase
   H2O + 1D-myo-inositol 1,4,5-trisphosphate(6-) → (1R,2R,3R,4R,5R,6S)-2,3,5,6-tetrahydroxy-4-(phosphonatooxy)cyclohexyl phosphate + phosphate  (cytosol)
   Genes: WP_000589409.1

5. Myo-Inositol 1-Phosphatase, EC 3.1.3.25
   H2O + 1D-myo-inositol 1-phosphate(2-) → myo-inositol + phosphate  (cytosol)
   Genes: BC17_RS09330

6. Inositol-3, 4-Bisphosphate 4-Phosphatase, EC 3.1.3.66
   H2O + 1D-myo-Inositol 3,4-bisphosphate → 1D-myo-inositol 3-phosphate(2-) + phosphate  (cytosol)
   Genes: BC17_RS01105

7. Myo-Inositol 3-Phosphatase, EC 3.1.3.25
   H2O + 1D-myo-inositol 3-phosphate(2-) → myo-inositol + phosphate  (cytosol)
   Genes: BC17_RS09330

8. Myo-Inositol 4-Phosphatase, EC 3.1.3.25
   H2O + 1D-myo-inositol 4-phosphate(2-) → myo-inositol + phosphate  (cytosol)
   Genes: BC17_RS09330

9. myo-Inositol-hexakisphosphate 6-phosphohydrolase
   H2O + myo-inositol hexakisphosphate(12-) ⇌ myo-inositol 1,3,4,5,6-pentakisphosphate(10-) + phosphate  (cytosol)
   Genes: BC17_RS00405 or WP_001132955.1

10. Phosphatidylinositol-3,4,5-trisphosphate 3-phosphohydrolase
   H2O + 1-phosphatidyl-1D-myo-inositol 3,4,5-trisphosphate(7-) ⇌ phosphatidylinositol 4,5-bisphosphate + phosphate  (cytosol)
   Genes: WP_000491517.1

11. ATP:1-phosphatidyl-1D-myo-inositol-4-phosphate 5-phosphotransferase
   ATP + 1-phosphatidyl-1D-myo-inositol 4-phosphate(3-) ⇌ ADP + H+ + phosphatidylinositol 4,5-bisphosphate  (cytosol)
   Genes: WP_000193393.1 or WP_000818618.1

Genes: BC17_RS01105, WP_000589409.1, WP_000570539.1, BC17_RS17420, BC17_RS09330, BC17_RS00405, WP_001132955.1, WP_000491517.1, WP_000193393.1, WP_000818618.1